A KEGG organism pathway
Organism: Achromobacter xylosoxidans A8 (Prokaryotes > Bacteria > Betaproteobacteria > Achromobacter) (part 8 of 10)
Derived from the reference map by orthology, which does not show that the pathway is active here.

Further reactions
Succinate semialdehyde <=> 2,4-Dihydroxyhept-2-enedioate. Succinate semialdehyde + Pyruvate <=> 2,4-Dihydroxyhept-2-enedioate (R01647, EC 4.1.2.52). Catalysed by 4-hydroxy-2-oxoheptanedioate aldolase: hpaI (AXYL_04176).
4-Hydroxybutanoic acid <=> Succinate semialdehyde. 4-Hydroxybutanoic acid + NAD+ <=> Succinate semialdehyde + NADH + H+ (R01644, EC 1.1.1.61). Catalysed by 4-hydroxybutyrate dehydrogenase / sulfolactaldehyde 3-reductase: AXYL_01396.
2-Methylpropanoyl-CoA <=> 2-Methylprop-2-enoyl-CoA. 2-Methylpropanoyl-CoA + Acceptor <=> 2-Methylprop-2-enoyl-CoA + Reduced acceptor (R02661, EC 1.3.8.1, 1.3.8.7). Catalysed by butyryl-CoA dehydrogenase: acdC2; acyl-CoA dehydrogenase: AXYL_00587, AXYL_01702, AXYL_02149, acdC1, AXYL_03352, AXYL_03879, AXYL_04767, AXYL_04780, AXYL_04897, AXYL_05225, AXYL_05797, AXYL_05836.
2-Methylprop-2-enoyl-CoA <=> (S)-3-Hydroxyisobutyryl-CoA. 2-Methylprop-2-enoyl-CoA + H2O <=> (S)-3-Hydroxyisobutyryl-CoA (R04224, EC 4.2.1.17). Catalysed by enoyl-CoA hydratase: fadB1; 3-hydroxyacyl-CoA dehydrogenase / enoyl-CoA hydratase / 3-hydroxybutyryl-CoA epimerase: AXYL_04498.
(S)-3-Hydroxyisobutyrate <=> (S)-Methylmalonate semialdehyde. (S)-3-Hydroxyisobutyrate + NAD+ <=> (S)-Methylmalonate semialdehyde + NADH + H+ (R05066, EC 1.1.1.31). Catalysed by 3-hydroxyisobutyrate dehydrogenase: mmsB1 (AXYL_02832), glxR (AXYL_03183), mmsB2 (AXYL_06568), AXYL_06711.
(S)-Methylmalonate semialdehyde <=> Propanoyl-CoA. (S)-Methylmalonate semialdehyde + CoA + NAD+ <=> Propanoyl-CoA + CO2 + NADH + H+ (R00935, EC 1.2.1.27). Catalysed by malonate-semialdehyde dehydrogenase (acetylating) / methylmalonate-semialdehyde dehydrogenase: mmsA1, mmsA2, mmsA3.
(S)-Methylmalonate semialdehyde <=> Methylmalonate. (S)-Methylmalonate semialdehyde + NAD+ + H2O <=> Methylmalonate + NADH + H+ (R03869, EC 1.2.1.3). Catalysed by aldehyde dehydrogenase (NAD+): AXYL_02611, AXYL_06097.
(S)-Methylmalonate semialdehyde <=> L-3-Aminoisobutanoate. L-Alanine + (S)-Methylmalonate semialdehyde <=> Pyruvate + L-3-Aminoisobutanoate (R04187, EC 2.6.1.18). Catalysed by beta-alanine--pyruvate transaminase: AXYL_01583, AXYL_05624.
(S)-Methylmalonate semialdehyde <=> L-3-Aminoisobutanoate. L-3-Aminoisobutanoate + 2-Oxoglutarate <=> (S)-Methylmalonate semialdehyde + L-Glutamate (R04188, EC 2.6.1.22). Catalysed by 4-aminobutyrate aminotransferase / (S)-3-amino-2-methylpropionate transaminase / 5-aminovalerate transaminase: gabT1.
2-Methylpropanoyl-CoA <=> [Dihydrolipoyllysine-residue (2-methylpropanoyl)transferase] S-(2-methylpropanoyl)dihydrolipoyllysine. 2-Methylpropanoyl-CoA + Enzyme N6-(dihydrolipoyl)lysine <=> CoA + [Dihydrolipoyllysine-residue (2-methylpropanoyl)transferase] S-(2-methylpropanoyl)dihydrolipoyllysine (R02662, EC 2.3.1.168). Catalysed by 2-oxoisovalerate dehydrogenase E2 component (dihydrolipoyl transacylase): bkdB.
Phosphatidylcholine <=> Phosphatidate. Phosphatidylcholine + H2O <=> Phosphatidate + Choline (R01310, EC 3.1.4.4). Catalysed by phospholipase D1/2: AXYL_05707.
D-Phenylalanine <=> Phenylpyruvate. D-Phenylalanine + H2O + Quinone <=> Phenylpyruvate + Ammonia + Hydroquinone (R01374, EC 1.4.5.1). Catalysed by D-amino-acid dehydrogenase: dadA1 (AXYL_02153), dadA2 (AXYL_02365), dadA3 (AXYL_03463), dadA4 (AXYL_04304), AXYL_05806.
Phenylpyruvate <=> 2-Hydroxyphenylacetate. Phenylpyruvate + Oxygen <=> 2-Hydroxyphenylacetate + CO2 (R01372, EC 1.13.11.27). Catalysed by 4-hydroxyphenylpyruvate dioxygenase: hppD.
D-Phenylalanine <=> Phenylpyruvate. D-Phenylalanine + 2-Oxoglutarate <=> Phenylpyruvate + D-Glutamate (R01582, EC 2.6.1.21). Catalysed by D-alanine transaminase: AXYL_03859, AXYL_06268.
2-Phenylacetamide <=> Phenylacetic acid. 2-Phenylacetamide + H2O <=> Phenylacetic acid + Ammonia (R02540, EC 3.5.1.4). Catalysed by amidase: amiE (AXYL_00358), AXYL_01999, AXYL_02495, AXYL_03506, AXYL_03679, AXYL_04823.
Phenylacetic acid <=> Phenylacetaldehyde. Phenylacetaldehyde + NAD+ + H2O <=> Phenylacetic acid + NADH + H+ (R02536, EC 1.2.1.39). Catalysed by phenylacetaldehyde dehydrogenase: AXYL_02121.
Benzene-1,2,4-triol <=> 2-Maleylacetate. Benzene-1,2,4-triol + Oxygen <=> 2-Maleylacetate (R03891, EC 1.13.11.37). Catalysed by hydroxyquinol 1,2-dioxygenase: AXYL_04213.
Benzene-1,2,4-triol <=> 3-Hydroxy-cis,cis-muconate. Benzene-1,2,4-triol + Oxygen <=> 3-Hydroxy-cis,cis-muconate (R04061, EC 1.13.11.37). Catalysed by hydroxyquinol 1,2-dioxygenase: AXYL_04213.
2,5-Dihydroxybenzoate <=> Maleylpyruvate. 2,5-Dihydroxybenzoate + Oxygen <=> Maleylpyruvate (R02656, EC 1.13.11.4). Catalysed by gentisate 1,2-dioxygenase: gtdA1 (AXYL_00452), gtdA2 (AXYL_05891).
3-Fumarylpyruvate <=> Fumarate + Pyruvate. 3-Fumarylpyruvate + H2O <=> Fumarate + Pyruvate (R01085, EC 3.7.1.20). Catalysed by fumarylpyruvate hydrolase: AXYL_01895, AXYL_05892, AXYL_06849.
4-Hydroxyphenylacetaldehyde <=> 4-Hydroxyphenylacetate. 4-Hydroxyphenylacetaldehyde + NAD+ + H2O <=> 4-Hydroxyphenylacetate + NADH + H+ (R02695, EC 1.2.1.39). Catalysed by phenylacetaldehyde dehydrogenase: AXYL_02121.
Itaconate <=> Itaconyl-CoA. ATP + Itaconate + CoA <=> ADP + Orthophosphate + Itaconyl-CoA (R02404, EC 6.2.1.5). Catalysed by succinyl-CoA synthetase alpha subunit: sucD; succinyl-CoA synthetase beta subunit: sucC.
Itaconate <=> Itaconyl-CoA. Succinyl-CoA + Itaconate <=> Succinate + Itaconyl-CoA (R02407, EC 2.8.3.-). Catalysed by itaconate CoA-transferase: AXYL_00900, AXYL_01298, AXYL_02637.
2-Aminomuconate <=> gamma-Oxalocrotonate. 2-Aminomuconate + H2O <=> gamma-Oxalocrotonate + Ammonia (R03887, EC 3.5.99.5). Catalysed by 2-aminomuconate deaminase: AXYL_05540.
GTP <=> Guanosine 3'-diphosphate 5'-triphosphate. ATP + GTP <=> AMP + Guanosine 3'-diphosphate 5'-triphosphate (R00429, EC 2.7.6.5). Catalysed by GTP pyrophosphokinase: AXYL_01523; GTP diphosphokinase / guanosine-3',5'-bis(diphosphate) 3'-diphosphatase: AXYL_03366.
Guanosine 3'-diphosphate 5'-triphosphate <=> Guanosine 3',5'-bis(diphosphate). Guanosine 3'-diphosphate 5'-triphosphate + H2O <=> Guanosine 3',5'-bis(diphosphate) + Orthophosphate (R03409, EC 3.6.1.11, 3.6.1.40). Catalysed by exopolyphosphatase / guanosine-5'-triphosphate,3'-diphosphate pyrophosphatase: AXYL_04975.
Guanosine 3',5'-bis(diphosphate) <=> GDP. Guanosine 3',5'-bis(diphosphate) + H2O <=> GDP + Diphosphate (R00336, EC 3.1.7.2). Catalysed by GTP diphosphokinase / guanosine-3',5'-bis(diphosphate) 3'-diphosphatase: AXYL_03366.
GDP <=> GTP. GTP + Pyruvate <=> GDP + Phosphoenolpyruvate (R00430, EC 2.7.1.40). Catalysed by pyruvate kinase: pyk.
Xanthosine 5'-phosphate <=> Xanthosine. Xanthosine 5'-phosphate + H2O <=> Xanthosine + Orthophosphate (R02719, EC 3.1.3.5). Catalysed by 5'-nucleotidase: AXYL_05921; 5'/3'-nucleotidase: surE; 5'-nucleotidase / UDP-sugar diphosphatase: ushA.
dGTP <=> dGMP. dGTP + H2O <=> dGMP + Diphosphate (R01855, EC 3.6.1.-). Catalysed by XTP/dITP diphosphohydrolase: rdgB (AXYL_03349).
dGTP <=> Deoxyguanosine. dGTP + H2O <=> Deoxyguanosine + Triphosphate (R01856, EC 3.1.5.1). Catalysed by dGTPase: dgt (AXYL_06374).
Deoxyguanosine <=> dGMP. dGMP + H2O <=> Deoxyguanosine + Orthophosphate (R01968, EC 3.1.3.5, 3.1.3.89). Catalysed by 5'-nucleotidase: AXYL_05921; 5'/3'-nucleotidase: surE; 5'-nucleotidase: AXYL_06891; 5'-nucleotidase / UDP-sugar diphosphatase: ushA.
GTP <=> dGTP. GTP + Formate <=> dGTP + CO2 + H2O (R11633, EC 1.1.98.6). Catalysed by ribonucleoside-triphosphate reductase (formate): nrdD (AXYL_02917).
Dihydrofolate <=> Folate. Dihydrofolate + NAD+ <=> Folate + NADH + H+ (R02235, EC 1.5.1.3). Catalysed by dihydrofolate reductase: folA.
Folate <=> Tetrahydrofolate. Tetrahydrofolate + 2 NAD+ <=> Folate + 2 NADH + 2 H+ (R00937, EC 1.5.1.3). Catalysed by dihydrofolate reductase: folA.
Tetrahydrofolate <=> 10-Formyltetrahydrofolate. 10-Formyltetrahydrofolate + H2O <=> Formate + Tetrahydrofolate (R00944, EC 3.5.1.10). Catalysed by formyltetrahydrofolate deformylase: purU (AXYL_00923).
Folinic acid <=> 5,10-Methenyltetrahydrofolate. ATP + Folinic acid + H+ <=> ADP + Orthophosphate + 5,10-Methenyltetrahydrofolate (R02301, EC 6.3.3.2). Catalysed by 5-formyltetrahydrofolate cyclo-ligase: AXYL_06219.
Tetrahydrofolate <=> 10-Formyltetrahydrofolate. L-Methionyl-tRNA + 10-Formyltetrahydrofolate <=> Tetrahydrofolate + N-Formylmethionyl-tRNA (R03940, EC 2.1.2.9). Catalysed by methionyl-tRNA formyltransferase: fmt (AXYL_06112).
Tetrahydrofolate <=> 5,10-Methenyltetrahydrofolate. 5'-Phosphoribosylglycinamide + 5,10-Methenyltetrahydrofolate + H2O <=> 5'-Phosphoribosyl-N-formylglycinamide + Tetrahydrofolate (R04326, EC 2.1.2.2). Catalysed by phosphoribosylglycinamide formyltransferase 1: purN.
Folate <=> Tetrahydrofolate. Tetrahydrofolate + 2 NADP+ <=> Folate + 2 NADPH + 2 H+ (R00940, EC 1.5.1.3). Catalysed by dihydrofolate reductase: folA.
Dihydrofolate <=> Folate. Dihydrofolate + NADP+ <=> Folate + NADPH + H+ (R02236, EC 1.5.1.3). Catalysed by dihydrofolate reductase: folA.
L-Methionine <=> Methanethiol. O-Acetyl-L-homoserine + Methanethiol <=> L-Methionine + Acetate (R00651, EC 2.5.1.49). Catalysed by O-acetylhomoserine (thiol)-lyase: mccB (AXYL_01957), AXYL_02977.
Thiosulfate <=> Sulfite. Thiosulfate + Cyanide ion <=> Sulfite + Thiocyanate (R01931, EC 2.8.1.1). Catalysed by thiosulfate/3-mercaptopyruvate sulfurtransferase: AXYL_01813.
Sulfite <=> Sulfate. Sulfite + H2O + 2 Ferricytochrome c <=> Sulfate + 2 Ferrocytochrome c + 2 H+ (R00528, EC 1.8.2.1). Catalysed by sulfite dehydrogenase (cytochrome) subunit A: sorA (AXYL_00293).
P1,P4-Bis(5'-adenosyl)tetraphosphate <=> ADP. P1,P4-Bis(5'-adenosyl)tetraphosphate + H2O <=> 2 ADP (R00125, EC 3.6.1.41). Catalysed by bis(5'-nucleosyl)-tetraphosphatase (symmetrical): apaH (AXYL_00609).
AMP <=> Adenine. AMP + H2O <=> Adenine + D-Ribose 5-phosphate (R00182, EC 3.2.2.4). Catalysed by AMP nucleosidase: amn (AXYL_03359).
AMP <=> Adenosine. ATP + Adenosine <=> ADP + AMP (R00185, EC 2.7.1.20). Catalysed by adenosine kinase: AXYL_00628.
Adenosine <=> Adenine. Adenosine + Orthophosphate <=> Adenine + alpha-D-Ribose 1-phosphate (R01561, EC 2.4.2.1). Catalysed by purine-nucleoside/S-methyl-5'-thioadenosine phosphorylase / adenosine deaminase: AXYL_01664.
AMP <=> Adenine. AMP + Diphosphate <=> Adenine + 5-Phospho-alpha-D-ribose 1-diphosphate (R00190, EC 2.4.2.7). Catalysed by adenine phosphoribosyltransferase: apt (AXYL_06129).
3',5'-Cyclic AMP <=> AMP. 3',5'-Cyclic AMP + H2O <=> AMP (R00191, EC 3.1.4.53). Catalysed by 3',5'-cyclic-AMP phosphodiesterase: AXYL_00135, icc (AXYL_00212).
dATP <=> dADP. dATP + Pyruvate <=> dADP + Phosphoenolpyruvate (R01138, EC 2.7.1.40). Catalysed by pyruvate kinase: pyk.
dADP <=> dAMP. ATP + dAMP <=> ADP + dADP (R01547, EC 2.7.4.3). Catalysed by adenylate kinase: adk.
dAMP <=> Deoxyadenosine. dAMP + H2O <=> Deoxyadenosine + Orthophosphate (R02088, EC 3.1.3.5, 3.1.3.89). Catalysed by 5'-nucleotidase: AXYL_05921; 5'/3'-nucleotidase: surE; 5'-nucleotidase: AXYL_06891; 5'-nucleotidase / UDP-sugar diphosphatase: ushA.
ATP <=> dATP. ATP + Formate <=> dATP + CO2 + H2O (R11634, EC 1.1.98.6). Catalysed by ribonucleoside-triphosphate reductase (formate): nrdD.
Sulfite <=> Sulfate. Sulfite + Oxygen + H2O <=> Sulfate + Hydrogen peroxide (R00533, EC 1.8.3.1). Catalysed by sulfite oxidase: AXYL_03139.
Methanesulfonic acid <=> Sulfite. Methanesulfonic acid + Reduced FMN + Oxygen <=> FMN + Sulfite + H2O + Formaldehyde (R10206, EC 1.14.14.34, 1.14.14.5). Catalysed by FMN reductase: ssuE (AXYL_00307).
L-Methionine <=> Methanethiol. L-Methionine + H2O <=> Methanethiol + Ammonia + 2-Oxobutanoate (R00654, EC 4.4.1.11). Catalysed by methionine-gamma-lyase: megL1 (AXYL_03670), megL2 (AXYL_04293).
L-Methionine <=> L-Methionine S-oxide. L-Methionine + Thioredoxin disulfide + H2O <=> L-Methionine S-oxide + Thioredoxin (R02025, EC 1.8.4.14). Catalysed by L-methionine (R)-S-oxide reductase: AXYL_06331.
Cob(I)yrinate a,c diamide <=> Adenosyl cobyrinate a,c diamide. Cob(I)yrinate a,c diamide + ATP <=> Adenosyl cobyrinate a,c diamide + Triphosphate (R05220, EC 2.5.1.17). Catalysed by cob(I)alamin adenosyltransferase: AXYL_06099, AXYL_06260.
1-(5'-Phosphoribosyl)-5-amino-4-imidazolecarboxamide <=> 5-Amino-4-imidazolecarboxyamide. 1-(5'-Phosphoribosyl)-5-amino-4-imidazolecarboxamide + Diphosphate <=> 5-Amino-4-imidazolecarboxyamide + 5-Phospho-alpha-D-ribose 1-diphosphate (R04378, EC 2.4.2.7). Catalysed by adenine phosphoribosyltransferase: apt.
Hypoxanthine <=> Adenine. Adenine + H2O <=> Hypoxanthine + Ammonia (R01244, EC 3.5.4.2). Catalysed by adenine deaminase: add (AXYL_04279).
Dimethylallyl diphosphate <=> tRNA containing 6-isopentenyladenosine. Dimethylallyl diphosphate + tRNA adenine <=> Diphosphate + tRNA containing 6-isopentenyladenosine (R01122, EC 2.5.1.75). Catalysed by tRNA dimethylallyltransferase: miaA (AXYL_00908).
3-Methyl-2-oxobutanoic acid <=> [Dihydrolipoyllysine-residue (2-methylpropanoyl)transferase] S-(2-methylpropanoyl)dihydrolipoyllysine. 3-Methyl-2-oxobutanoic acid + Enzyme N6-(lipoyl)lysine <=> [Dihydrolipoyllysine-residue (2-methylpropanoyl)transferase] S-(2-methylpropanoyl)dihydrolipoyllysine + CO2 (R01701, EC 1.2.4.4). Catalysed by 2-oxoisovalerate dehydrogenase E1 component subunit alpha: AXYL_02629; 2-oxoisovalerate dehydrogenase E1 component subunit beta: bkdA; 2-oxoisovalerate dehydrogenase E1 component: AXYL_01406, AXYL_05932.
2-Oxobutanoate <=> 2-(alpha-Hydroxypropyl)thiamine diphosphate. 2-Oxobutanoate + Thiamin diphosphate <=> 2-(alpha-Hydroxypropyl)thiamine diphosphate + CO2 (R10996, EC 1.2.4.4). Catalysed by 2-oxoisovalerate dehydrogenase E1 component subunit alpha: AXYL_02629; 2-oxoisovalerate dehydrogenase E1 component subunit beta: bkdA; 2-oxoisovalerate dehydrogenase E1 component: AXYL_01406, AXYL_05932.
2-(alpha-Hydroxypropyl)thiamine diphosphate <=> Enzyme N6-(S-propyldihydrolipoyl)lysine. 2-(alpha-Hydroxypropyl)thiamine diphosphate + Enzyme N6-(lipoyl)lysine <=> Enzyme N6-(S-propyldihydrolipoyl)lysine + Thiamin diphosphate (R10997, EC 1.2.4.4). Catalysed by 2-oxoisovalerate dehydrogenase E1 component subunit alpha: AXYL_02629; 2-oxoisovalerate dehydrogenase E1 component subunit beta: bkdA; 2-oxoisovalerate dehydrogenase E1 component: AXYL_01406, AXYL_05932.
(S)-3-Methyl-2-oxopentanoic acid <=> [Dihydrolipoyllysine-residue (2-methylpropanoyl)transferase] S-(2-methylbutanoyl)dihydrolipoyllysine. (S)-3-Methyl-2-oxopentanoic acid + Enzyme N6-(lipoyl)lysine <=> [Dihydrolipoyllysine-residue (2-methylpropanoyl)transferase] S-(2-methylbutanoyl)dihydrolipoyllysine + CO2 (R04225, EC 1.2.4.4). Catalysed by 2-oxoisovalerate dehydrogenase E1 component subunit alpha: AXYL_02629; 2-oxoisovalerate dehydrogenase E1 component subunit beta: bkdA; 2-oxoisovalerate dehydrogenase E1 component: AXYL_01406, AXYL_05932.
(S)-2-Methylbutanoyl-CoA <=> [Dihydrolipoyllysine-residue (2-methylpropanoyl)transferase] S-(2-methylbutanoyl)dihydrolipoyllysine. (S)-2-Methylbutanoyl-CoA + Enzyme N6-(dihydrolipoyl)lysine <=> CoA + [Dihydrolipoyllysine-residue (2-methylpropanoyl)transferase] S-(2-methylbutanoyl)dihydrolipoyllysine (R03174, EC 2.3.1.168). Catalysed by 2-oxoisovalerate dehydrogenase E2 component (dihydrolipoyl transacylase): bkdB.
D-Fructose 1-phosphate <=> Glycerone phosphate. D-Fructose 1-phosphate <=> Glycerone phosphate + D-Glyceraldehyde (R02568, EC 4.1.2.13). Catalysed by fructose-bisphosphate aldolase, class II: fba.
D-Mannose <=> D-Mannose 6-phosphate. Protein N(pi)-phospho-L-histidine + D-Mannose <=> Protein histidine + D-Mannose 6-phosphate (R02630, EC 2.7.1.191). Catalysed by mannose PTS system EIIA component: AXYL_02265.
alpha-D-Glucose <=> beta-D-Glucose (R01602, EC 5.1.3.3). Catalysed by aldose 1-epimerase: AXYL_04584.
CTP <=> CMP. CTP + H2O <=> CMP + Diphosphate (R00515, EC 3.6.1.-). Catalysed by nucleoside triphosphate pyrophosphatase: maf2 (AXYL_02104).
CMP <=> Cytidine. CMP + H2O <=> Cytidine + Orthophosphate (R00511, EC 3.1.3.5). Catalysed by 5'-nucleotidase: AXYL_05921; 5'/3'-nucleotidase: surE; 5'-nucleotidase / UDP-sugar diphosphatase: ushA.
Uracil <=> Cytosine. Cytosine + H2O <=> Uracil + Ammonia (R00974, EC 3.5.4.1). Catalysed by cytosine/creatinine deaminase: codA (AXYL_00042).
CDP <=> CMP. ATP + CMP <=> ADP + CDP (R00512, EC 2.7.4.25). Catalysed by CMP/dCMP kinase: cmk (AXYL_01716).
dCTP <=> dUTP. dCTP + H2O <=> dUTP + Ammonia (R02325, EC 3.5.4.13). Catalysed by dCTP deaminase: dcd (AXYL_05645).
dUDP <=> dUMP. ATP + dUMP <=> ADP + dUDP (R02098, EC 2.7.4.9). Catalysed by dTMP kinase: tmk.
dUTP <=> UTP. UTP + Formate <=> dUTP + CO2 + H2O (R11635, EC 1.1.98.6). Catalysed by ribonucleoside-triphosphate reductase (formate): nrdD.
CTP <=> dCTP. CTP + Formate <=> dCTP + CO2 + H2O (R11636, EC 1.1.98.6). Catalysed by ribonucleoside-triphosphate reductase (formate): nrdD.
(S)-5-Amino-3-oxohexanoic acid <=> L-3-Aminobutyryl-CoA. (S)-5-Amino-3-oxohexanoic acid + Acetyl-CoA <=> L-3-Aminobutyryl-CoA + Acetoacetate (R10564, EC 2.3.1.247). Catalysed by 3-keto-5-aminohexanoate cleavage enzyme: AXYL_00249.
D-Lysine <=> 6-Amino-2-oxohexanoate. D-Lysine + 2-Oxo acid <=> 6-Amino-2-oxohexanoate + D-Amino acid (R02851, EC 2.6.1.21). Catalysed by D-alanine transaminase: AXYL_03859, AXYL_06268.
D-Serine <=> Pyruvate. D-Serine <=> Pyruvate + Ammonia (R00221, EC 4.3.1.18). Catalysed by D-serine dehydratase: dsdA (AXYL_01340).
L-Serine <=> Dehydroalanine. L-Serine <=> Dehydroalanine + H2O (R00590, EC 4.3.1.17). Catalysed by L-serine dehydratase: sdaA; L-serine/L-threonine ammonia-lyase: AXYL_00695.
L-Serine <=> 5,10-Methylenetetrahydromethanopterin. L-Serine + 5,6,7,8-Tetrahydromethanopterin <=> 5,10-Methylenetetrahydromethanopterin + Glycine + H2O (R09099, EC 2.1.2.1). Catalysed by glycine hydroxymethyltransferase: glyA1, glyA2.
N-Acetyl-D-glucosamine <=> N-Acetyl-alpha-D-glucosamine 1-phosphate. N-Acetyl-D-glucosamine + ATP <=> N-Acetyl-alpha-D-glucosamine 1-phosphate + ADP (R08968, EC 2.7.1.162, 2.7.1.-). Catalysed by N-acetylmuramate 1-kinase: AXYL_00865.
Chitobiose <=> N-Acetyl-D-glucosamine. Chitobiose + H2O <=> 2 N-Acetyl-D-glucosamine (R00022, EC 3.2.1.52). Catalysed by beta-N-acetylhexosaminidase: nagZ (AXYL_04378).
Uroporphyrinogen I <=> Coproporphyrinogen I. Uroporphyrinogen I <=> Coproporphyrinogen I + 4 CO2 (R04972, EC 4.1.1.37). Catalysed by uroporphyrinogen decarboxylase: hemE.
Heme <=> Heme O. Heme + H2O + trans,trans-Farnesyl diphosphate <=> Heme O + Diphosphate (R07411, EC 2.5.1.141). Catalysed by heme o synthase: cyoE (AXYL_00224).
Heme O <=> Heme A. Heme O + H2O + 2 Acceptor <=> Heme A + 2 Reduced acceptor (R07412, EC 1.17.99.9). Catalysed by heme a synthase: AXYL_00223.
Hydroxyproline <=> L-1-Pyrroline-3-hydroxy-5-carboxylate. Hydroxyproline + NAD+ <=> L-1-Pyrroline-3-hydroxy-5-carboxylate + NADH + H+ (R03291, EC 1.5.1.2). Catalysed by pyrroline-5-carboxylate reductase: proC.
Hydroxyproline <=> L-1-Pyrroline-3-hydroxy-5-carboxylate. Hydroxyproline + NADP+ <=> L-1-Pyrroline-3-hydroxy-5-carboxylate + NADPH + H+ (R03293, EC 1.5.1.2). Catalysed by pyrroline-5-carboxylate reductase: proC.
L-Proline <=> D-Proline (R01255, EC 5.1.1.4). Catalysed by proline racemase: AXYL_04854.
alpha-D-Ribose 1-phosphate <=> D-Ribose 5-phosphate (R01057, EC 5.4.2.2). Catalysed by phosphomannomutase / phosphoglucomutase: algC, AXYL_05607.
UMP <=> UTP. UTP + H2O <=> UMP + Diphosphate (R00662, EC 3.6.1.-). Catalysed by nucleoside triphosphate pyrophosphatase: maf2; UTP pyrophosphatase: AXYL_02796.
UMP <=> Uridine. UMP + H2O <=> Uridine + Orthophosphate (R00963, EC 3.1.3.5). Catalysed by 5'-nucleotidase: AXYL_05921; 5'/3'-nucleotidase: surE; 5'-nucleotidase / UDP-sugar diphosphatase: ushA.
UMP <=> Uracil. UMP + Diphosphate <=> Uracil + 5-Phospho-alpha-D-ribose 1-diphosphate (R00966, EC 2.4.2.9). Catalysed by uracil phosphoribosyltransferase: upp (AXYL_05138).
Thiamin diphosphate <=> Thiamin monophosphate. Thiamin diphosphate + H2O <=> Thiamin monophosphate + Orthophosphate (R00615, EC 3.6.1.-). Catalysed by ribosome biogenesis GTPase / thiamine phosphate phosphatase: rsgA.
Thiamin diphosphate <=> Thiamin triphosphate. Thiamin diphosphate + ADP <=> Thiamin triphosphate + AMP (R11319, EC 2.7.4.3). Catalysed by adenylate kinase: adk.
1-Phosphatidyl-D-myo-inositol <=> Inositol 1-phosphate. 1-Phosphatidyl-D-myo-inositol + H2O <=> Inositol 1-phosphate + 1,2-Diacyl-sn-glycerol (R03332, EC 3.1.4.3). Catalysed by phospholipase C: plcN1 (AXYL_01269), plcN2 (AXYL_01506), plcN3 (AXYL_02003), plcN4 (AXYL_02675).
Inositol 1-phosphate <=> myo-Inositol. Inositol 1-phosphate + H2O <=> myo-Inositol + Orthophosphate (R01185, EC 3.1.3.25). Catalysed by myo-inositol-1(or 4)-monophosphatase: suhB1, suhB2.
Menaquinone <=> Menaquinol. Menaquinone + H+ + NADH <=> Menaquinol + NAD+ (R02964, EC 1.6.5.2). Catalysed by NAD(P)H dehydrogenase (quinone): AXYL_05483, AXYL_05750.
4-Hydroxybenzaldehyde <=> 4-Cresol. 4-Cresol + 4 Oxidized azurin + H2O <=> 4-Hydroxybenzaldehyde + 4 Reduced azurin + 4 H+ (R02675, EC 1.17.9.1). Catalysed by 4-cresol dehydrogenase (hydroxylating) flavoprotein subunit: AXYL_04709.
2-Polyprenyl-6-methoxyphenol <=> 2-Polyprenyl-6-methoxy-1,4-benzoquinone. 2-Polyprenyl-6-methoxyphenol + Oxygen <=> 2-Polyprenyl-6-methoxy-1,4-benzoquinone + H2O (R08773, EC 1.14.13.-). Catalysed by 2-octaprenyl-6-methoxyphenol hydroxylase: AXYL_00994.
2-Polyprenyl-6-methoxy-1,4-benzoquinone <=> 2-Polyprenyl-3-methyl-6-methoxy-1,4-benzoquinone. 2-Polyprenyl-6-methoxy-1,4-benzoquinone + S-Adenosyl-L-methionine <=> 2-Polyprenyl-3-methyl-6-methoxy-1,4-benzoquinone + S-Adenosyl-L-homocysteine (R08774). Catalysed by demethylmenaquinone methyltransferase / 2-methoxy-6-polyprenyl-1,4-benzoquinol methylase: ubiE.
2-Polyprenyl-3-methyl-6-methoxy-1,4-benzoquinone <=> 2-Polyprenyl-3-methyl-5-hydroxy-6-methoxy-1,4-benzoquinone. 2-Polyprenyl-3-methyl-6-methoxy-1,4-benzoquinone + Reduced acceptor + Oxygen <=> 2-Polyprenyl-3-methyl-5-hydroxy-6-methoxy-1,4-benzoquinone + Acceptor + H2O (R08775, EC 1.14.13.-). Catalysed by 3-demethoxyubiquinol 3-hydroxylase: AXYL_05618.
Links Ubiquinol and Ubiquinone. 2 Ubiquinol + Oxygen + 4 H+ <=> 2 Ubiquinone + 2 H2O + 4 H+ (R11325, EC 7.1.1.7). Catalysed by cytochrome bd ubiquinol oxidase subunit I: AXYL_00980, AXYL_05669, cydA (AXYL_06134); cytochrome bd ubiquinol oxidase subunit II: AXYL_00981, cydB1 (AXYL_05670), cydB2 (AXYL_06133).
Links Ubiquinol and Ubiquinone. 2 Ubiquinol + Oxygen + 8 H+ <=> 2 Ubiquinone + 2 H2O + 8 H+ (R11335, EC 7.1.1.3). Catalysed by cytochrome o ubiquinol oxidase subunit II: cyoA1 (AXYL_05287), cyoA2 (AXYL_05361); cytochrome o ubiquinol oxidase subunit I: cyoB1 (AXYL_05288), cyoB2 (AXYL_05362).
meso-2,6-Diaminoheptanedioate <=> UDP-N-acetylmuramoyl-L-alanyl-gamma-D-glutamyl-meso-2,6-diaminopimelate. ATP + UDP-N-acetylmuramoyl-L-alanyl-D-glutamate + meso-2,6-Diaminoheptanedioate <=> ADP + Orthophosphate + UDP-N-acetylmuramoyl-L-alanyl-gamma-D-glutamyl-meso-2,6-diaminopimelate (R02788, EC 6.3.2.13). Catalysed by MurE/MurF fusion protein: murE (AXYL_00785).
UDP-N-acetylmuramoyl-L-alanyl-gamma-D-glutamyl-meso-2,6-diaminopimelate <=> UDP-N-acetylmuramoyl-L-alanyl-D-glutamyl-6-carboxy-L-lysyl-D-alanyl-D-alanine. ATP + UDP-N-acetylmuramoyl-L-alanyl-gamma-D-glutamyl-meso-2,6-diaminopimelate + D-Alanyl-D-alanine <=> ADP + Orthophosphate + UDP-N-acetylmuramoyl-L-alanyl-D-glutamyl-6-carboxy-L-lysyl-D-alanyl-D-alanine (R04617, EC 6.3.2.10). Catalysed by MurE/MurF fusion protein: murE.
UDP-N-acetylmuramoyl-L-alanyl-D-glutamyl-6-carboxy-L-lysyl-D-alanyl-D-alanine <=> Undecaprenyl-diphospho-N-acetylmuramoyl-L-alanyl-D-glutamyl-meso-2,6-diaminopimeloyl-D-alanyl-D-alanine. UDP-N-acetylmuramoyl-L-alanyl-D-glutamyl-6-carboxy-L-lysyl-D-alanyl-D-alanine + di-trans,poly-cis-Undecaprenyl phosphate <=> UMP + Undecaprenyl-diphospho-N-acetylmuramoyl-L-alanyl-D-glutamyl-meso-2,6-diaminopimeloyl-D-alanyl-D-alanine (R05630, EC 2.7.8.13). Catalysed by phospho-N-acetylmuramoyl-pentapeptide-transferase: mraY (AXYL_00786).
Undecaprenyl-diphospho-N-acetylmuramoyl-L-alanyl-D-glutamyl-meso-2,6-diaminopimeloyl-D-alanyl-D-alanine <=> Undecaprenyl-diphospho-N-acetylmuramoyl-(N-acetylglucosamine)-L-alanyl-D-glutamyl-meso-2,6-diaminopimeloyl-D-alanyl-D-alanine. Undecaprenyl-diphospho-N-acetylmuramoyl-L-alanyl-D-glutamyl-meso-2,6-diaminopimeloyl-D-alanyl-D-alanine + UDP-N-acetyl-alpha-D-glucosamine <=> Undecaprenyl-diphospho-N-acetylmuramoyl-(N-acetylglucosamine)-L-alanyl-D-glutamyl-meso-2,6-diaminopimeloyl-D-alanyl-D-alanine + UDP (R05032, EC 2.4.1.227). Catalysed by UDP-N-acetylglucosamine--N-acetylmuramyl-(pentapeptide) pyrophosphoryl-undecaprenol N-acetylglucosamine transferase: murG (AXYL_00789).
D-Glucuronolactone <=> D-Glucarate. D-Glucuronolactone + NAD+ + 2 H2O <=> D-Glucarate + NADH + H+ (R02957, EC 1.2.1.3). Catalysed by aldehyde dehydrogenase (NAD+): AXYL_02611, AXYL_06097.
5-Dehydro-4-deoxy-D-glucarate <=> 2,5-Dioxopentanoate. 5-Dehydro-4-deoxy-D-glucarate <=> 2,5-Dioxopentanoate + H2O + CO2 (R02279, EC 4.2.1.41). Catalysed by 5-dehydro-4-deoxyglucarate dehydratase: kdgD (AXYL_03082).
2,5-Dioxopentanoate <=> 2-Oxoglutarate. 2,5-Dioxopentanoate + NAD+ + H2O <=> 2-Oxoglutarate + NADH + H+ (R11768, EC 1.2.1.-). Catalysed by alpha-ketoglutaric semialdehyde dehydrogenase: aldHT (AXYL_00303).
5-Dehydro-4-deoxy-D-glucarate <=> 2-Hydroxy-3-oxopropanoate. 5-Dehydro-4-deoxy-D-glucarate <=> Pyruvate + 2-Hydroxy-3-oxopropanoate (R02754, EC 4.1.2.20). Catalysed by 2-dehydro-3-deoxyglucarate aldolase: garL1, garL2.
L-Lyxonate <=> 2-Dehydro-3-deoxy-L-arabinonate. L-Lyxonate <=> 2-Dehydro-3-deoxy-L-arabinonate + H2O (R12761, EC 4.2.1.176). Catalysed by L-lyxonate dehydratase: AXYL_04352.
2-Dehydro-3-deoxy-L-arabinonate <=> 2,5-Dioxopentanoate. 2-Dehydro-3-deoxy-L-arabinonate <=> 2,5-Dioxopentanoate + H2O (R02278, EC 4.2.1.43). Catalysed by 2-keto-3-deoxy-L-arabinonate dehydratase: AXYL_04351.
3-Dehydro-L-gulonate <=> 3-Dehydro-L-gulonate 6-phosphate. 3-Dehydro-L-gulonate + ATP <=> 3-Dehydro-L-gulonate 6-phosphate + ADP (R07127, EC 2.7.1.53). Catalysed by L-xylulokinase: AXYL_00422.
L-Xylulose <=> L-Xylulose 5-phosphate. ATP + L-Xylulose <=> ADP + L-Xylulose 5-phosphate (R01901, EC 2.7.1.53). Catalysed by L-xylulokinase: AXYL_00422.
cis-1,2-Dihydroxy-4-methylcyclohexa-3,5-diene-1-carboxylate <=> 4-Methylcatechol. cis-1,2-Dihydroxy-4-methylcyclohexa-3,5-diene-1-carboxylate + NADP+ <=> 4-Methylcatechol + CO2 + NADPH + H+ (R05293, EC 1.3.1.67). Catalysed by dihydroxycyclohexadiene carboxylate dehydrogenase: AXYL_01800.
Indole-3-acetaldehyde <=> Indole-3-acetate. Indole-3-acetaldehyde + NAD+ + H2O <=> Indole-3-acetate + NADH + H+ (R02678, EC 1.2.1.3). Catalysed by aldehyde dehydrogenase (NAD+): AXYL_02611, AXYL_06097.
(Indol-3-yl)acetamide <=> Indole-3-acetate. (Indol-3-yl)acetamide + H2O <=> Indole-3-acetate + Ammonia (R03096, EC 3.5.1.4, 3.5.1.-). Catalysed by amidase: amiE, AXYL_01999, AXYL_02495, AXYL_03506, AXYL_03679, AXYL_04823; indoleacetamide hydrolase: AXYL_00535.
3-Indoleacetonitrile <=> Indole-3-acetate. 3-Indoleacetonitrile + 2 H2O <=> Indole-3-acetate + Ammonia (R03093, EC 3.5.5.1). Catalysed by nitrilase: nit1, nit2.
Benzoyl-CoA <=> Benzoate. ATP + Benzoate + CoA <=> AMP + Diphosphate + Benzoyl-CoA (R01422, EC 6.2.1.25). Catalysed by benzoate-CoA ligase: AXYL_05035.
4-Hydroxybenzoyl-CoA <=> 4-Hydroxybenzoate. 4-Hydroxybenzoyl-CoA + H2O <=> 4-Hydroxybenzoate + CoA (R01301, EC 3.1.2.23). Catalysed by 4-hydroxybenzoyl-CoA thioesterase: AXYL_00589, AXYL_02928.
Phenylacetyl-CoA <=> Phenylacetic acid. Phenylacetyl-CoA + H2O <=> Phenylacetic acid + CoA (R09840, EC 3.1.2.-). Catalysed by acyl-CoA thioesterase: paaD (AXYL_01769).
3-Oxoadipyl-CoA <=> 3-Oxoadipate. Succinyl-CoA + 3-Oxoadipate <=> Succinate + 3-Oxoadipyl-CoA (R02990, EC 2.8.3.6). Catalysed by 3-oxoadipate CoA-transferase, alpha subunit: AXYL_02194, AXYL_04664, AXYL_05056, AXYL_05407, AXYL_05951; 3-oxoadipate CoA-transferase, beta subunit: AXYL_02195, AXYL_04663, AXYL_05057, AXYL_05408, AXYL_05952.
3-Oxoadipate <=> 2-Maleylacetate. 3-Oxoadipate + NAD+ <=> 2-Maleylacetate + NADH + H+ (R02988, EC 1.3.1.32). Catalysed by maleylacetate reductase: tftE1, tftE2.
3-Oxoadipate <=> 2-Maleylacetate. 3-Oxoadipate + NADP+ <=> 2-Maleylacetate + NADPH + H+ (R02989, EC 1.3.1.32). Catalysed by maleylacetate reductase: tftE1, tftE2.
3,4-Dihydroxyphenylacetaldehyde <=> 3,4-Dihydroxyphenylacetate. 3,4-Dihydroxyphenylacetaldehyde + NAD+ + H2O <=> 3,4-Dihydroxyphenylacetate + NADH + H+ (R03300, EC 1.2.1.39). Catalysed by phenylacetaldehyde dehydrogenase: AXYL_02121.
L-Formylkynurenine <=> Formylanthranilate. L-Formylkynurenine + H2O <=> Formylanthranilate + L-Alanine (R03936, EC 3.7.1.3). Catalysed by kynureninase: kynU.

Name of this pathway: Metabolic pathways - Achromobacter xylosoxidans A8
KEGG pathway axy01100
